Generated by homology with MetaCyc database (JunGeng/Microbiota-D3): methylerythritol phosphate pathway II
Organism: Akkermansia muciniphila
8 reactions and 7 genes.

1. 1-deoxy-D-xylulose-5-phosphate synthase;1-deoxy-D-xylulose 5-phosphate synthase;1-deoxyxylulose-5-phosphate synthase, EC 2.2.1.7
   D-glyceraldehyde 3-phosphate + H+ + pyruvate → CO2 + 1-deoxy-D-xylulose 5-phosphate  (system)
   Genes: WP_012419372.1

2. 1-deoxy-D-xylulose 5-phosphate reductoisomerase;1-deoxy-D-ribulose 5-phosphate reductoisomerase, EC 1.1.1.267
   2-C-methyl-D-erythritol 4-phosphate + NADP+ ⇌ 1-deoxy-D-xylulose 5-phosphate + NADPH + H+  (system)
   Genes: WP_012420769.1

3. 2-C-methyl-D-erythritol 4-phosphate cytidylyltransferase;4-diphosphocytidyl-2C-methyl-D-erythritol synthase, EC 2.7.7.60
   2-C-methyl-D-erythritol 4-phosphate + CTP + H+ → 4-(cytidine 5'-diphospho)-2-C-methyl-D-erythritol + diphosphate  (system)
   Genes: WP_012419128.1

4. 4-(cytidine 5'-diphospho)-2-C-methyl-D-erythritol kinase;4-diphosphocytidyl-2-C-methyl-D-erythritol kinase, EC 2.7.1.148
   4-(cytidine 5'-diphospho)-2-C-methyl-D-erythritol + ATP → 2-phospho-4-(cytidine 5'-diphospho)-2-C-methyl-D-erythritol + ADP + H+  (system)
   Genes: WP_012420235.1

5. 2-C-methyl-D-erythritol 2,4-cyclodiphosphate synthase;2C-methyl-D-erythritol 2,4-cyclodiphosphate synthase, EC 4.6.1.12
   2-phospho-4-(cytidine 5'-diphospho)-2-C-methyl-D-erythritol → 2-C-methyl-D-erythritol-2,4-cyclodiphosphate + CMP  (system)
   Genes: ispF

6. 4-hydroxy-3-methylbut-2-en-1-yl diphosphate synthase, EC 1.17.7.1
   2-C-methyl-D-erythritol-2,4-cyclodiphosphate + H+ + 2 Reduced-ferredoxins → (E)-4-hydroxy-3-methylbut-2-en-1-yl diphosphate + 2 Oxidized-ferredoxins + H2O  (system)
   Genes: WP_012420427.1

7. isopentenyl-diphosphate:NAD(P)+ oxidoreductase, EC 1.17.7.4
   (E)-4-hydroxy-3-methylbut-2-en-1-yl diphosphate + 2 H+ + 2 Reduced-ferredoxins → isopentenyl diphosphate + 2 Oxidized-ferredoxins + H2O  (system)
   Genes: GOZ73_RS09220

8. dimethylallyl-diphosphate:NAD(P)+ oxidoreductase, EC 1.17.7.4
   (E)-4-hydroxy-3-methylbut-2-en-1-yl diphosphate + 2 H+ + 2 Reduced-ferredoxins → dimethylallyl diphosphate + 2 Oxidized-ferredoxins + H2O  (system)
   Genes: GOZ73_RS09220